NP_bin_35_pep (JianfengLiu1/Biohydrogen_GEMs_iMeta): Tyrosine, Tryptophan, and Phenylalanine Metabolism
Organism: an organism or community that the file does not name
18 reactions and 20 genes.
The model file names no subsystems; reactions are grouped by the subsystem or pathway that their identifiers have in BiGG, VMH, KEGG or MetaCyc, so a group may be only a fragment of its pathway.

reaction | equation | compartment | EC | gene rule | PMID
DDPA: 3-deoxy-D-arabino-heptulosonate 7-phosphate synthetase | D-Erythrose 4-phosphate + H2O + Phosphoenolpyruvate → 2-Dehydro-3-deoxy-D-arabino-heptonate 7-phosphate + Phosphate | cytosol | 2.5.1.54 | NP_bin_35_GM000022 or NP_bin_35_GM001894 | -
DHQS: 3-dehydroquinate synthase | 2-Dehydro-3-deoxy-D-arabino-heptonate 7-phosphate → 3-Dehydroquinate + Phosphate | cytosol | 4.2.3.4 | NP_bin_35_GM001895 | -
DHQTi: 3-dehydroquinate dehydratase, irreversible | 3-Dehydroquinate → 3-Dehydroshikimate + H2O | cytosol | 4.2.1.10 | NP_bin_35_GM000428 or NP_bin_35_GM001826 | -
SHK3Dr: Shikimate dehydrogenase | 3-Dehydroshikimate + H+ + NADPH ⇌ NADP+ + Shikimate | cytosol | 1.1.1.25, 1.1.1.282 | NP_bin_35_GM000486 | -
SHKK: Shikimate kinase | ATP + Shikimate → ADP + H+ + Shikimate 5-phosphate | cytosol | 2.7.1.71 | - | -
PSCVT: 3-phosphoshikimate 1-carboxyvinyltransferase | Phosphoenolpyruvate + Shikimate 5-phosphate ⇌ 5-O-(1-Carboxyvinyl)-3-phosphoshikimate + Phosphate | cytosol | 2.5.1.19 | NP_bin_35_GM001896 | -
CHORS: Chorismate synthase | 5-O-(1-Carboxyvinyl)-3-phosphoshikimate → Chorismate + Phosphate | cytosol | 4.2.3.5 | NP_bin_35_GM001897 | -
ANS: Anthranilate synthase | Chorismate + L-Glutamine → Anthranilate + L-Glutamate + H+ + Pyruvate | cytosol | 4.1.3.27 | NP_bin_35_GM000692 or NP_bin_35_GM000693 | -
ANPRT: Anthranilate phosphoribosyltransferase | Anthranilate + 5-Phospho-alpha-D-ribose 1-diphosphate → Diphosphate + N-(5-Phospho-D-ribosyl)anthranilate | cytosol | 2.4.2.18 | NP_bin_35_GM000691 or NP_bin_35_GM000692 | -
PRAIi: Phosphoribosylanthranilate isomerase (irreversible) | N-(5-Phospho-D-ribosyl)anthranilate → 1-(2-Carboxyphenylamino)-1-deoxy-D-ribulose 5-phosphate | cytosol | 5.3.1.24 | NP_bin_35_GM000689 | -
IGPS: Indole-3-glycerol-phosphate synthase | 1-(2-Carboxyphenylamino)-1-deoxy-D-ribulose 5-phosphate + H+ → C'-(3-Indolyl)-glycerol 3-phosphate + CO2 + H2O | cytosol | 4.1.1.48 | NP_bin_35_GM000690 | -
TRPS1: Tryptophan synthase (indoleglycerol phosphate) | C'-(3-Indolyl)-glycerol 3-phosphate + L-Serine → Glyceraldehyde 3-phosphate + H2O + L-Tryptophan | cytosol | 4.2.1.20 | NP_bin_35_GM000687 or NP_bin_35_GM000688 or (NP_bin_35_GM000687 and NP_bin_35_GM000688) | -
TRPS3: Tryptophan synthase (indoleglycerol phosphate) | C'-(3-Indolyl)-glycerol 3-phosphate → Glyceraldehyde 3-phosphate + Indole | cytosol | 4.1.2.8, 4.2.1.20 | NP_bin_35_GM000687 | -
TRPS2: Tryptophan synthase (indole) | Indole + L-Serine → H2O + L-Tryptophan | cytosol | 4.2.1.122, 4.2.1.20 | NP_bin_35_GM000688 | -
PHETA1: Phenylalanine transaminase | 2-Oxoglutarate + L-Phenylalanine ⇌ L-Glutamate + Phenylpyruvate | cytosol | 2.6.1.1, 2.6.1.5, 2.6.1.57, 2.6.1.9 | NP_bin_35_GM001116 or NP_bin_35_GM001359 or NP_bin_35_GM002201 or NP_bin_35_GM002705 | -
TYRTA: Tyrosine transaminase | 2-Oxoglutarate + L-Tyrosine ⇌ 3-(4-Hydroxyphenyl)pyruvate + L-Glutamate | cytosol | 2.6.1.1, 2.6.1.5, 2.6.1.57, 2.6.1.9 | NP_bin_35_GM001116 or NP_bin_35_GM001359 or NP_bin_35_GM002201 or NP_bin_35_GM002705 | -
CHORM: Chorismate mutase | Chorismate → Prephenate | cytosol | 5.4.99.5 | NP_bin_35_GM001894 or NP_bin_35_GM001898 | -
PPNDH: Prephenate dehydratase | H+ + Prephenate → CO2 + H2O + Phenylpyruvate | cytosol | 4.2.1.51, 4.2.1.91 | NP_bin_35_GM001898 | -

Genes: NP_bin_35_GM000691, NP_bin_35_GM000692, NP_bin_35_GM000693, NP_bin_35_GM001894, NP_bin_35_GM001898, NP_bin_35_GM001897, NP_bin_35_GM000022, NP_bin_35_GM001895, NP_bin_35_GM000428, NP_bin_35_GM001826, NP_bin_35_GM000690, NP_bin_35_GM001116, NP_bin_35_GM001359, NP_bin_35_GM002201, NP_bin_35_GM002705, NP_bin_35_GM000689, NP_bin_35_GM001896, NP_bin_35_GM000486, NP_bin_35_GM000687, NP_bin_35_GM000688